Pathway: Propanoate metabolism - Exiguobacterium sp. Helios
KEGG pathway exh00640
Organism: Exiguobacterium sp. Helios (Prokaryotes > Bacteria > Bacilli > Exiguobacterium)
Projected from a reference pathway through KEGG orthologs, so not all of it need apply to this organism.
Only part of this genome's gene assignments is listed here.
Class: Metabolism > Carbohydrate metabolism

Reactions
* Oxaloacetate + Propanoyl-CoA <=> 2-Methylcitrate. 2-Methylcitrate + CoA <=> Propanoyl-CoA + Oxaloacetate + H2O (R00931, EC 2.3.3.5). Catalysed by 2-methylcitrate synthase: citZ (HNY42_12815).
* (Z)-But-2-ene-1,2,3-tricarboxylate <=> (2S,3R)-3-Hydroxybutane-1,2,3-tricarboxylate. (2S,3R)-3-Hydroxybutane-1,2,3-tricarboxylate <=> (Z)-But-2-ene-1,2,3-tricarboxylate + H2O (R04425, EC 4.2.1.99). Catalysed by aconitate hydratase A / 2-methylisocitrate dehydratase: acnA (HNY42_07285).
* Propanoyl-CoA <=> Propionyladenylate. Propionyladenylate + CoA <=> AMP + Propanoyl-CoA (R00926, EC 6.2.1.1). Catalysed by acetyl-CoA synthetase: acsA (HNY42_12950).
* Propionyladenylate <=> Propanoate. ATP + Propanoate <=> Diphosphate + Propionyladenylate (R01354, EC 6.2.1.1). Catalysed by acetyl-CoA synthetase: acsA.
* Propanoyl phosphate <=> Propanoyl-CoA. Propanoyl-CoA + Orthophosphate <=> Propanoyl phosphate + CoA (R00921, EC 2.3.1.8). Catalysed by phosphate acetyltransferase: pta (HNY42_02580).
* 2-Oxobutanoate <=> Propanoyl-CoA. 2-Oxobutanoate + CoA <=> Propanoyl-CoA + Formate (R06987, EC 2.3.1.54). Catalysed by formate C-acetyltransferase: pflB (HNY42_04545).
* Thiamin diphosphate + 2-Oxobutanoate => 2-(alpha-Hydroxypropyl)thiamine diphosphate. 2-Oxobutanoate + Thiamin diphosphate <=> 2-(alpha-Hydroxypropyl)thiamine diphosphate + CO2 (R10996, EC 1.2.4.4). Catalysed by 2-oxoisovalerate dehydrogenase E1 component subunit beta: HNY42_06170.
* 2-(alpha-Hydroxypropyl)thiamine diphosphate + Enzyme N6-(lipoyl)lysine <=> Enzyme N6-(S-propyldihydrolipoyl)lysine + Thiamin diphosphate (R10997, EC 1.2.4.4). Catalysed by 2-oxoisovalerate dehydrogenase E1 component subunit beta: HNY42_06170.
* Enzyme N6-(dihydrolipoyl)lysine => Enzyme N6-(lipoyl)lysine. Enzyme N6-(dihydrolipoyl)lysine + NAD+ <=> Enzyme N6-(lipoyl)lysine + NADH + H+ (R07618, EC 1.8.1.4). Catalysed by dihydrolipoyl dehydrogenase: HNY42_03415.
* Propenoyl-CoA => Propanoyl-CoA. Propanoyl-CoA + NADP+ <=> Propenoyl-CoA + NADPH + H+ (R00919, EC 1.3.1.-). Catalysed by acrylyl-CoA reductase (NADPH): HNY42_00740.
* Acetyl-CoA => Malonyl-CoA. ATP + Acetyl-CoA + HCO3- <=> ADP + Orthophosphate + Malonyl-CoA (R00742, EC 6.4.1.2). Catalysed by acetyl-CoA carboxylase, biotin carboxylase subunit: accC (HNY42_06080); acetyl-CoA carboxylase biotin carboxyl carrier protein: accB (HNY42_06075).
* Succinate <=> Succinyl-CoA. ATP + Succinate + CoA <=> ADP + Orthophosphate + Succinyl-CoA (R00405, EC 6.2.1.5). Catalysed by succinyl-CoA synthetase alpha subunit: sucD (HNY42_11245); succinyl-CoA synthetase beta subunit: sucC (HNY42_11250).
* 2-Hydroxybutanoic acid <=> 2-Oxobutanoate. 2-Hydroxybutanoic acid + NAD+ <=> 2-Oxobutanoate + NADH + H+ (R01000, EC 1.1.1.27). Catalysed by L-lactate dehydrogenase: HNY42_05920.
